Pentose phosphate pathway in Bacillus thuringiensis serovar monterrey BGSC 4AJ1
Subsystem of AGORA2 Bacillus thuringiensis serovar monterrey BGSC 4AJ1, a genome-scale metabolic model of Bacillus thuringiensis serovar monterrey BGSC 4AJ1, version 2.01. It holds 22 reactions and 23 genes.

- ATP + 2-deoxy-D-ribose => 2-deoxy-D-ribose 5-phosphate(2-) + ADP + H+ in the cytosol. Deoxyribokinase (EC 2.7.1.15), encoded by BTHUR0007_RS03205.
- 2-deoxy-D-ribose 5-phosphate(2-) <=> Acetaldehyde + Glyceraldehyde 3-phosphate in the cytosol. 2-Deoxy-D-ribose-5-phosphate acetaldehyde-lyase (EC 4.1.2.4), encoded by BTHUR0007_RS08890.
- 2-Dehydro-3-deoxy-D-gluconate 6-phosphate <=> Glyceraldehyde 3-phosphate + Pyruvate in the cytosol. 2-dehydro-3-deoxy-D-gluconate-6-phosphate (EC 4.1.2.14), encoded by 527022.3.3241_1.peg.
- Glyceraldehyde 3-phosphate + Sedoheptulose 7-phosphate <=> D-Erythrose 4-phosphate + D-Fructose 6-phosphate in the cytosol. Transaldolase (EC 2.2.1.2), encoded by 527022.3.2356_41.peg or 527022.3.5937_41.peg.
- Sedoheptulose 1,7-bisphosphate <=> Dihydroxyacetone phosphate + D-Erythrose 4-phosphate in the cytosol. Sedoheptulose 1,7-bisphosphate D-glyceraldehyde-3-phosphate-lyase (EC 4.1.2.13), encoded by BTHUR0007_RS26470.
- D-Erythrose 4-phosphate + D-xylulose 5-phosphate(2-) <=> D-Fructose 6-phosphate + Glyceraldehyde 3-phosphate in the cytosol. Transketolase (EC 2.2.1.1), encoded by 527022.3.5935_42.peg or 527022.3.6309_42.peg.
- alpha-D-Ribose 5-phosphate + D-xylulose 5-phosphate(2-) <=> Glyceraldehyde 3-phosphate + Sedoheptulose 7-phosphate in the cytosol. Transketolase (EC 2.2.1.1), encoded by 527022.3.5935_42.peg or 527022.3.6309_42.peg.
- ATP + Sedoheptulose 7-phosphate => ADP + H+ + Sedoheptulose 1,7-bisphosphate in the cytosol. ATPSedoheptulose 7-phosphate 1-phosphotransferase (EC 2.7.1.11), encoded by BTHUR0007_RS22905.
- 2-Deoxy-D-ribose 1-phosphate <=> 2-deoxy-D-ribose 5-phosphate(2-) in the cytosol. 2-Deoxy-D-Ribose 1-Phosphate 1, 5-Phosphomutase Ec:5.4.2.7, encoded by BTHUR0007_RS20080.
- beta-D-glucose 6-phosphate + NADP+ <=> 6-phospho-D-glucono-1,5-lactone + H+ + NADPH in the cytosol. beta-D-Glucose-6-phosphateNADP+ 1-oxoreductase (EC 1.1.1.49), encoded by 527022.3.5934_46.peg.
- 6-phospho-D-glucono-1,5-lactone + H2O => 6-Phospho-D-gluconate + H+ in the cytosol. 6-Phosphogluconolactonase (EC 3.1.1.31), encoded by 527022.3.5940_32.peg.
- 6-Phospho-D-gluconate + NADP+ => CO2 + NADPH + D-ribulose 5-phosphate(2-) in the cytosol. Phosphogluconate Dehydrogenase (EC 1.1.1.351, 1.1.1.44), encoded by 527022.3.4984_18.peg or 527022.3.5936_18.peg.
- D-ribulose 5-phosphate(2-) <=> D-xylulose 5-phosphate(2-) in the cytosol. Ribulose 5-Phosphate 3-Epimerase (EC 5.1.3.1), encoded by BTHUR0007_RS18890.
- alpha-D-Ribose 5-phosphate <=> D-ribulose 5-phosphate(2-) in the cytosol. Ribose-5-Phosphate Isomerase (EC 5.3.1.6), encoded by 527022.3.5382_39.peg.
- D-Glucose 6-phosphate + NADP+ => 6-phospho-D-glucono-1,5-lactone + H+ + NADPH in the cytosol. glucose 6-phosphate dehydrogenase, encoded by 527022.3.5934_46.peg.
- beta D-glucose + NAD+ <=> Gluconolactone + H+ + NADH in the cytosol. beta-D-Glucose:NAD+ 1-oxoreductase (EC 1.1.1.47), encoded by 527022.3.885_16.peg.
- Gluconolactone + H2O <=> D-gluconate + H+ in the cytosol. D-Glucono-1,5-lactone lactonohydrolase (EC 3.1.1.17), encoded by BTHUR0007_RS12295.
- ATP + D-gluconate => 6-Phospho-D-gluconate + ADP + H+ in the cytosol. gluconokinase (EC 2.7.1.12), encoded by BTHUR0007_RS10655 or BTHUR0007_RS10650 or BTHUR0007_RS15725 or BTHUR0007_RS01140.
- beta D-glucose + NADP+ <=> Gluconolactone + H+ + NADPH in the cytosol. beta-D-Glucose:NADP+ 1-oxoreductase (EC 1.1.1.47), encoded by 527022.3.885_16.peg.
- alpha-D-Ribose 1-phosphate <=> alpha-D-Ribose 5-phosphate in the cytosol. Phosphopentomutase (EC 5.4.2.-, 5.4.2.2, 5.4.2.7), encoded by BTHUR0007_RS20080.
- ATP + alpha-D-Ribose 5-phosphate <=> AMP + H+ + 5-Phospho-alpha-D-ribose 1-diphosphate in the cytosol. Phosphoribosylpyrophosphate Synthetase (EC 2.7.6.1), encoded by BTHUR0007_RS00210.
- ATP + D-ribose => ADP + H+ + alpha-D-Ribose 5-phosphate in the cytosol. Ribokinase (EC 2.7.1.15), encoded by BTHUR0007_RS03205.

Genes: BTHUR0007_RS03205, BTHUR0007_RS08890, 527022.3.3241_1.peg, BTHUR0007_RS26470, BTHUR0007_RS12295, 527022.3.5934_46.peg, 527022.3.4984_18.peg, 527022.3.5936_18.peg, BTHUR0007_RS10655, BTHUR0007_RS10650, BTHUR0007_RS15725, BTHUR0007_RS01140, 527022.3.885_16.peg, BTHUR0007_RS22905, 527022.3.5940_32.peg, BTHUR0007_RS20080, BTHUR0007_RS00210, BTHUR0007_RS18890, 527022.3.5382_39.peg, 527022.3.2356_41.peg, 527022.3.5937_41.peg, 527022.3.5935_42.peg, 527022.3.6309_42.peg